Cardiolipin Biosynthesis CL(10:0/i-12:0/15:0/15:0) (SMP0180187, PW181879)

Organism: Homo sapiens
Category: Metabolite Pathway / Metabolic

Description:
Cardiolipin (CL) is an important component of the inner mitochondrial membrane where it constitutes about 20% of the total lipid composition. It is essential for the optimal function of numerous enzymes that are involved in mitochondrial energy metabolism (Wikipedia). Cardiolipin biosynthesis occurs mainly in the mitochondria, but there also exists an alternative synthesis route for CDP-diacylglycerol that takes place in the endoplasmic reticulum. This second route may supplement this pathway. All membrane-localized enzymes are coloured dark green in the image. First, dihydroxyacetone phosphate (or glycerone phosphate) from glycolysis is used by the cytosolic enzyme glycerol-3-phosphate dehydrogenase [NAD(+)] to synthesize sn-glycerol 3-phosphate. Second, the mitochondrial outer membrane enzyme glycerol-3-phosphate acyltransferase esterifies an acyl-group to the sn-1 position of sn-glycerol 3-phosphate to form 1-acyl-sn-glycerol 3-phosphate (lysophosphatidic acid or LPA). Third, the enzyme 1-acyl-sn-glycerol-3-phosphate acyltransferase converts LPA into phosphatidic acid (PA or 1,2-diacyl-sn-glycerol 3-phosphate) by esterifying an acyl-group to the sn-2 position of the glycerol backbone. PA is then transferred to the inner mitochondrial membrane to continue cardiolipin synthesis. Fourth, magnesium-dependent phosphatidate cytidylyltransferase catalyzes the conversion of PA into CDP-diacylglycerol. Fifth, CDP-diacylglycerol--glycerol-3-phosphate 3-phosphatidyltransferase synthesizes phosphatidylglycerophosphate (PGP). Sixth, phosphatidylglycerophosphatase and protein-tyrosine phosphatase dephosphorylates PGP to form phosphatidylglycerol (PG). Last, cardiolipin synthase catalyzes the synthesis of cardiolipin by transferring a phosphatidyl group from a second CDP-diacylglycerol to PG. It requires a divalent metal cation cofactor.

Reactions among these elements:
1. Dihydroxyacetone phosphate + NADH => Glycerol 3-phosphate + NAD; catalysed by Glycerol-3-phosphate dehydrogenase [NAD(+)], cytoplasmic (GPD1)
2. Decanoyl-CoA + Glycerol 3-phosphate => Coenzyme A + LysoPA(10:0/0:0); catalysed by Glycerol-3-phosphate acyltransferase (GPAM), glycerol-3-phosphate acyltransferase
3. LysoPA(10:0/0:0) + Isododecanoyl-CoA => Coenzyme A + PA(10:0/i-12:0); catalysed by 1-Acyl-sn-glycerol-3-phosphate acyltransferase epsilon

Proteins:
Glycerol-3-phosphate dehydrogenase [NAD(+)], cytoplasmic (GPD1, P21695); 1-Acyl-sn-glycerol-3-phosphate acyltransferase epsilon (AGPAT5, Q9NUQ2); Phosphatidate cytidylyltransferase 2 (CDS2, O95674); CDP-diacylglycerol--glycerol-3-phosphate 3-phosphatidyltransferase, mitochondrial (PGS1, Q32NB8); Phosphatidylglycerophosphatase and protein-tyrosine phosphatase 1 (PTPMT1, Q8WUK0); Cardiolipin synthase (CRLS1, Q9UJA2); Glycerol-3-phosphate acyltransferase

Genes in the diagram:
GPAM

Metabolites:
CDP-DG(15:0/15:0); Coenzyme A; Cytidine monophosphate; Cytidine triphosphate; Decanoyl-CoA; Dihydroxyacetone phosphate; Glycerol 3-phosphate; Hydrogen Ion; Isododecanoyl-CoA; LysoPA(10:0/0:0); NAD; NADH; PA(10:0/i-12:0); PG(16:0/16:0); Phosphate; Pyrophosphate; Water

References:
PMID 16678169, PMID 21173190, PMID 22409430, PMID 18238778, PMID 24549054, PMID 7772607, PMID 14702039, PMID 17974005